One subsystem of AGORA2 Clostridium botulinum A str ATCC 19397, a genome-scale metabolic model of Clostridium botulinum A str ATCC 19397, version 2.01: 11 reactions.

reaction | equation | compartment | EC | gene rule | PMID
5-hydroxyvalerate dehydrogenase | H+ + NADH + 5-Oxopentanoate ⇌ 5-Hydroxyvalerate,5-Hydroxypentanoate + NAD+ | cytosol | - | - | -
Acetyl-CoA:5-hydroxyvalerate CoA-transferase | 5-Hydroxyvalerate,5-Hydroxypentanoate + Acetyl-CoA → 5-Hydroxyvaleryl-CoA,5-Hydroxypentanoyl-CoA + Acetate | cytosol | - | - | -
5-hydroxyvaleryl-CoA dehydrogenase | 5-Hydroxyvaleryl-CoA,5-Hydroxypentanoyl-CoA + FAD ⇌ 5-Hydroxy-2-pentenoyl-CoA + FADH2 | cytosol | - | - | -
5-Hydroxy-2-pentenoyl-CoA dehydratase | 5-Hydroxy-2-pentenoyl-CoA → 2,4-Pentadienoyl-CoA + H2O | cytosol | - | - | -
2,4-pentadienoyl- CoA reductase | 2,4-Pentadienoyl-CoA + H+ + NADH ⇌ 3-pentenoyl-CoA + NAD+ | cytosol | - | - | -
3-pentenoyl-CoA ?½?ô3,?½?ô2-isomerase | 3-pentenoyl-CoA ⇌ 2-pentenoyl-CoA | cytosol | - | - | -
3-Hydroxyisovaleryl-CoA generation (hypothetical reaction) | 2-pentenoyl-CoA + H2O ⇌ 3-Hydroxyisovaleryl-CoA | cytosol | - | - | -
3-Hydroxyisovaleryl-CoA cleavage (hypothetical reaction) | 2 3-Hydroxyisovaleryl-CoA → Pentanoyl Coenzyme A + Acetate + H+ + Propanoyl-CoA | cytosol | - | - | -
Valeryl-CoA:acetate CoA transferase | Pentanoyl Coenzyme A + Acetate → Valeric Acid + Acetyl-CoA | cytosol | - | - | -
Valeryl-CoA dehydrogenase | 2-pentenoyl-CoA + 4-pentenoyl-CoA ⇌ 2,4-Pentadienoyl-CoA + Pentanoyl Coenzyme A | cytosol | - | - | -
2,4-pentadienoyl- CoA reductase | 2,4-Pentadienoyl-CoA + FADH2 ⇌ 4-pentenoyl-CoA + FAD | cytosol | - | - | -

Subsystem: Valerate metabolism